Nitrotoluene degradation - Francisella philomiragia O#319-029
KEGG pathway fpi00633
Organism: Francisella philomiragia O#319-029 (Prokaryotes > Bacteria > other Gammaproteobacteria > Francisella)
Projected from a reference pathway through KEGG orthologs, so not all of it need apply to this organism.
Class: Metabolism > Xenobiotics biodegradation and metabolism

Reactions:
- Trinitrotoluene => 4-Hydroxylamino-2,6-dinitrotoluene. Trinitrotoluene + 2 NADPH + 2 H+ <=> 4-Hydroxylamino-2,6-dinitrotoluene + 2 NADP+ + H2O (R08014, EC 1.-.-.-). Catalysed by nitroreductase / dihydropteridine reductase: nfnB (BF30_808).
- Trinitrotoluene => 4-Hydroxylamino-2,6-dinitrotoluene. Trinitrotoluene + 2 NADH + 2 H+ <=> 4-Hydroxylamino-2,6-dinitrotoluene + 2 NAD+ + H2O (R08017, EC 1.-.-.-). Catalysed by nitroreductase / dihydropteridine reductase: nfnB.
- Trinitrotoluene => 2-Hydroxylamino-4,6-dinitrotoluene. Trinitrotoluene + 2 NADH + 2 H+ <=> 2-Hydroxylamino-4,6-dinitrotoluene + 2 NAD+ + H2O (R08042, EC 1.-.-.-). Catalysed by nitroreductase / dihydropteridine reductase: nfnB.
